Cardiolipin Biosynthesis CL(16:1(9Z)/22:6(4Z,7Z,10Z,13Z,16Z,19Z)/18:1(9Z)/22:5(4Z,7Z,10Z,13Z,16Z)) (SMP0289103)

Organism: Mus musculus
Category: Metabolite Pathway / Metabolic

Description:
Cardiolipin (CL) is an important component of the inner mitochondrial membrane where it constitutes about 20% of the total lipid composition. It is essential for the optimal function of numerous enzymes that are involved in mitochondrial energy metabolism (Wikipedia). Cardiolipin biosynthesis occurs mainly in the mitochondria, but there also exists an alternative synthesis route for CDP-diacylglycerol that takes place in the endoplasmic reticulum. This second route may supplement this pathway. All membrane-localized enzymes are coloured dark green in the image. First, dihydroxyacetone phosphate (or glycerone phosphate) from glycolysis is used by the cytosolic enzyme glycerol-3-phosphate dehydrogenase [NAD(+)] to synthesize sn-glycerol 3-phosphate. Second, the mitochondrial outer membrane enzyme glycerol-3-phosphate acyltransferase esterifies an acyl-group to the sn-1 position of sn-glycerol 3-phosphate to form 1-acyl-sn-glycerol 3-phosphate (lysophosphatidic acid or LPA). Third, the enzyme 1-acyl-sn-glycerol-3-phosphate acyltransferase converts LPA into phosphatidic acid (PA or 1,2-diacyl-sn-glycerol 3-phosphate) by esterifying an acyl-group to the sn-2 position of the glycerol backbone. PA is then transferred to the inner mitochondrial membrane to continue cardiolipin synthesis. Fourth, magnesium-dependent phosphatidate cytidylyltransferase catalyzes the conversion of PA into CDP-diacylglycerol. Fifth, CDP-diacylglycerol--glycerol-3-phosphate 3-phosphatidyltransferase synthesizes phosphatidylglycerophosphate (PGP). Sixth, phosphatidylglycerophosphatase and protein-tyrosine phosphatase dephosphorylates PGP to form phosphatidylglycerol (PG). Last, cardiolipin synthase catalyzes the synthesis of cardiolipin by transferring a phosphatidyl group from a second CDP-diacylglycerol to PG. It requires a divalent metal cation cofactor.

References:
PMID 3027100, PMID 3755721, PMID 3015943, PMID 1721057, PMID 16682971, PMID 16141072